One subsystem of Nostoc-punctiforme (paromita98/RECONSTRUCTION-OF-GENOME-SCALE-METABOLIC-MODEL), a genome-scale metabolic model of Nostoc punctiforme: 8 reactions and 4 genes.

reaction | equation | compartment | EC | gene rule | PMID
ATP:NAD+ 2'-phosphotransferase | ATP + NAD -> H+ + ADP + NADP | cytosol | 2.7.1.23 | NC_010628_1_5227464_5226550 or NC_010628_1_6938113_6937199 | -
NAD(P) transhydrogenase (periplasm) | NADH [cytosol] + NADP [cytosol] + 2 H+ [extracellular space] -> 2 H+ [cytosol] + NAD [cytosol] + NADPH [cytosol] | several | 7.1.1.1, 1.6.1.5 | NC_010628_1_1957910_1959067 and NC_010628_1_1959422_1960771 | -
NAD kinase (GTP) | NAD + GTP -> H+ + NADP + GDP | cytosol | 2.7.1.23 | NC_010628_1_5227464_5226550 or NC_010628_1_6938113_6937199 | -
NAD kinase (dATP) | NAD + dATP -> H+ + NADP + dADP | cytosol | 2.7.1.23 | NC_010628_1_5227464_5226550 or NC_010628_1_6938113_6937199 | -
NAD kinase (dGTP) | NAD + dGTP -> H+ + NADP + dGDP | cytosol | 2.7.1.23 | NC_010628_1_5227464_5226550 or NC_010628_1_6938113_6937199 | -
NAD kinase (dCTP) | NAD + dCTP -> H+ + NADP + dCDP | cytosol | 2.7.1.23 | NC_010628_1_5227464_5226550 or NC_010628_1_6938113_6937199 | -
NAD kinase (dTTP) | NAD + TTP -> H+ + NADP + dTDP | cytosol | 2.7.1.23 | NC_010628_1_5227464_5226550 or NC_010628_1_6938113_6937199 | -
TRANS-RXN0-277.cp | NADH [cytosol] + NADP [cytosol] + H+ [extracellular space] -> H+ [cytosol] + NAD [cytosol] + NADPH [cytosol] | several | 7.1.1.1, 1.6.1.5 | NC_010628_1_1957910_1959067 and NC_010628_1_1959422_1960771 | -

Subsystem: NAD phosphorylation and transhydrogenation